Vibrio cholerae O1 biovar eltor str. N16961 SEED model (ModelSEED/ProjectNotebooks): Tryptophan synthesis
Organism: Vibrio cholerae O1 biovar El Tor str. N16961
9 reactions and 7 genes.

1. Chorismate pyruvate-lyase (amino-accepting), EC 4.1.3.27
   L-Glutamine + Chorismate → Pyruvate + L-Glutamate + H+ + Anthranilate  (cytosol)
   Genes: peg.1159 and peg.1160

2. N-(5-Phospho-D-ribosyl)anthranilate:pyrophosphate, EC 2.4.2.18
   Anthranilate + PRPP → PPi + N-5-phosphoribosyl-anthranilate  (cytosol)
   Genes: peg.4408

3. N-(5-Phospho-beta-D-ribosyl)anthranilate ketol-isomerase, EC 5.3.1.24
   N-5-phosphoribosyl-anthranilate ⇌ 1-(2-carboxyphenylamino)-1-deoxyribulose 5-phosphate  (cytosol)
   Genes: peg.1157

4. 1-(2-Carboxyphenylamino)-1-deoxy-D-ribulose-5-phosphate, EC 4.1.1.48
   H+ + 1-(2-carboxyphenylamino)-1-deoxyribulose 5-phosphate → H2O + CO2 + Indoleglycerol phosphate  (cytosol)
   Genes: peg.1157

5. (1S,2R)-1-C-(indol-3-yl)glycerol 3-phosphate, EC 4.1.2.8
   Indoleglycerol phosphate ⇌ Glyceraldehyde3-phosphate + indol  (cytosol)
   Genes: peg.1155 and peg.1156

6. L-Serine hydro-lyase (adding indoleglycerol-phosphate), EC 4.2.1.20
   L-Serine + Indoleglycerol phosphate ⇌ H2O + L-Tryptophan + Glyceraldehyde3-phosphate  (cytosol)
   Genes: peg.1155 and peg.1156

7. L-Serine hydro-lyase (adding indoleglycerol-phosphate), EC 4.2.1.20
   L-Serine + indol ⇌ H2O + L-Tryptophan  (cytosol)
   Genes: peg.1155 and peg.1156

8. N-(5'-Phospho-D-ribosylformimino)-5-amino-1-, EC 5.3.1.16
   phosphoribosylformiminoaicar-phosphate ⇌ phosphoribulosylformimino-AICAR-phosphate  (cytosol)
   Genes: peg.1123

9. Chorismate pyruvate-lyase (amino-accepting), EC 4.1.3.27
   NH3 + Chorismate → H2O + Pyruvate + H+ + Anthranilate  (cytosol)
   Genes: peg.1159 and peg.1160

Genes: peg.1159, peg.1160, peg.1123, peg.1155, peg.1156, peg.1157, peg.4408